A KEGG organism pathway
Organism: Acinetobacter pittii (Prokaryotes > Bacteria > other Gammaproteobacteria > Acinetobacter) (part 6 of 8)
Derived from the reference map by orthology, which does not show that the pathway is active here.

## Further reactions
* UDP-N-acetyl-D-galactosamine <=> UDP-N-acetyl-D-galactosaminuronic acid. UDP-N-acetyl-D-galactosamine + 2 NAD+ + H2O <=> UDP-N-acetyl-D-galactosaminuronic acid + 2 NADH + 2 H+ (R06894, EC 1.1.1.-). Catalysed by UDP-N-acetyl-D-glucosamine/UDP-N-acetyl-D-galactosamine dehydrogenase: vipA.
* Prephenate <=> 3-(4-Hydroxyphenyl)pyruvate. Prephenate + NAD+ <=> 3-(4-Hydroxyphenyl)pyruvate + CO2 + NADH + H+ (R01728, EC 1.3.1.12). Catalysed by cyclohexadieny/prephenate dehydrogenase / 3-phosphoshikimate 1-carboxyvinyltransferase: aroA.
* Benzyl alcohol <=> Benzaldehyde. Benzyl alcohol + NAD+ <=> Benzaldehyde + NADH + H+ (R01763, EC 1.1.1.90). Catalysed by aryl-alcohol dehydrogenase: areB.
* L-Ornithine <=> D-Ornithine (R00672, EC 5.1.1.10). Catalysed by amino-acid racemase: racD; amino-acid racemase: alr2.
* L-Arogenate <=> L-Phenylalanine. L-Arogenate <=> L-Phenylalanine + H2O + CO2 (R00691, EC 4.2.1.51). Catalysed by chorismate mutase / prephenate dehydratase: pheA.
* D-Glucose 1-phosphate <=> D-Glucose 6-phosphate (R08639, EC 5.4.2.2). Catalysed by phosphomannomutase / phosphoglucomutase: algC.
* UDP-N-acetyl-alpha-D-glucosamine <=> UDP-N-acetyl-D-mannosamine (R00420, EC 5.1.3.14). Catalysed by UDP-N-acetylglucosamine 2-epimerase (non-hydrolysing): wecB (BDGL_002979).
* Hexadecanoic acid <=> Palmitoyl-CoA. ATP + Hexadecanoic acid + CoA <=> AMP + Palmitoyl-CoA + Diphosphate (R01280, EC 6.2.1.3). Catalysed by long-chain-fatty-acid---CoA ligase: fadD (BDGL_001294), fadD (BDGL_003118).
* Ubiquinone + NADH + H+ => Ubiquinol + NAD+. Ubiquinone + NADH + H+ + 4 H+ <=> Ubiquinol + NAD+ + 4 H+ (R11945, EC 7.1.1.2). Catalysed by NADH-quinone oxidoreductase subunit A: nuoA (BDGL_000018); NADH-quinone oxidoreductase subunit B: nuoB (BDGL_000019); NADH-quinone oxidoreductase subunit E: nuoE (BDGL_000021); NADH-quinone oxidoreductase subunit F: nuoF (BDGL_000022); NADH-quinone oxidoreductase subunit G: nuoG (BDGL_000023); NADH-quinone oxidoreductase subunit H: nuoH (BDGL_000024); NADH-quinone oxidoreductase subunit I: nuoI (BDGL_000025); NADH-quinone oxidoreductase subunit J: nuoJ (BDGL_000026); NADH-quinone oxidoreductase subunit K: nuoK (BDGL_000027); NADH-quinone oxidoreductase subunit L: nuoL (BDGL_000028); NADH-quinone oxidoreductase subunit M: nuoM (BDGL_000029); NADH-quinone oxidoreductase subunit N: nuoN (BDGL_000030); NADH-quinone oxidoreductase subunit C/D: nuoCD (BDGL_000020).
* D-Ribose 5-phosphate <=> 5-Phospho-alpha-D-ribose 1-diphosphate. ATP + D-Ribose 5-phosphate <=> AMP + 5-Phospho-alpha-D-ribose 1-diphosphate (R01049, EC 2.7.6.1). Catalysed by ribose-phosphate pyrophosphokinase: prs (BDGL_000100), prs (BDGL_001242).
* 2-Oxoadipate <=> Glutaryl-CoA. 2-Oxoadipate + CoA + NAD+ <=> Glutaryl-CoA + CO2 + NADH + H+ (R01933, EC 1.2.1.-). Catalysed by dihydrolipoyl dehydrogenase: acoD, lpdG, pdhD; 2-oxoglutarate dehydrogenase E2 component (dihydrolipoamide succinyltransferase): sucB.
* 3-Dehydroshikimate <=> 3,4-Dihydroxybenzoate. 3-Dehydroshikimate <=> 3,4-Dihydroxybenzoate + H2O (R01627, EC 4.2.1.118). Catalysed by 3-dehydroshikimate dehydratase: quiC (BDGL_001361).
* Cadaverine <=> N-Hydroxycadaverine. Cadaverine + FADH2 + Oxygen <=> N-Hydroxycadaverine + FAD + H2O (R13598, EC 1.14.13.-). Catalysed by putrescine/cadaverine/1,3-diaminopropane N-hydroxylase: basC (BDGL_001871).
* Malonyl-[acyl-carrier protein] + Hexadecanoyl-[acp] <=> 3-Oxostearoyl-[acp]. Hexadecanoyl-[acp] + Malonyl-[acyl-carrier protein] <=> 3-Oxostearoyl-[acp] + Acyl-carrier protein + CO2 (R07762, EC 2.3.1.179, 2.3.1.41). Catalysed by 3-oxoacyl-[acyl-carrier-protein] synthase I: fabB, oxsM; 3-oxoacyl-[acyl-carrier-protein] synthase II: fabF.
* 3-Oxostearoyl-[acp] <=> (3R)-3-Hydroxyoctadecanoyl-[acyl-carrier protein]. 3-Oxostearoyl-[acp] + NADPH + H+ <=> (3R)-3-Hydroxyoctadecanoyl-[acyl-carrier protein] + NADP+ (R07763, EC 1.1.1.100). Catalysed by 3-oxoacyl-[acyl-carrier protein] reductase: fabG, yjgI, BDGL_000792, BDGL_001338, BDGL_001534.
* (3R)-3-Hydroxyoctadecanoyl-[acyl-carrier protein] <=> (2E)-Octadecenoyl-[acp]. (3R)-3-Hydroxyoctadecanoyl-[acyl-carrier protein] <=> (2E)-Octadecenoyl-[acp] + H2O (R07764, EC 2.3.1.-, 4.2.1.-). Catalysed by 3-hydroxyacyl-[acyl-carrier-protein] dehydratase: fabZ.
* (2E)-Octadecenoyl-[acp] <=> Octadecanoyl-[acyl-carrier protein]. (2E)-Octadecenoyl-[acp] + NADH + H+ <=> Octadecanoyl-[acyl-carrier protein] + NAD+ (R07765, EC 1.3.1.9). Catalysed by enoyl-[acyl-carrier protein] reductase I: fabI.
* Retinol <=> Retinal. Retinol + NAD+ <=> Retinal + NADH + H+ (R02124, EC 1.1.1.1). Catalysed by alcohol dehydrogenase: gbsB (BDGL_001524), dhaT (BDGL_002166); S-(hydroxymethyl)glutathione dehydrogenase / alcohol dehydrogenase: adhC (BDGL_001145).
* CoA <=> Acyl-carrier protein. CoA + Apo-[acyl-carrier protein] <=> Adenosine 3',5'-bisphosphate + Acyl-carrier protein (R01625, EC 2.7.8.7, 2.7.8.-). Catalysed by enterobactin synthetase component D / holo-[acyl-carrier protein] synthase: basI (BDGL_001861); 4'-phosphopantetheinyl transferase: hetI (BDGL_003046), ffp (BDGL_003439).
* Pantetheine 4'-phosphate <=> Dephospho-CoA. Dephospho-CoA + H2O <=> Pantetheine 4'-phosphate + AMP (R03036, EC 3.6.1.9). Catalysed by nucleoside triphosphate diphosphatase: mazG (BDGL_003488).
* Acetoacetyl-CoA <=> Acetoacetate. Succinyl-CoA + Acetoacetate <=> Succinate + Acetoacetyl-CoA (R00410, EC 2.8.3.5). Catalysed by 3-oxoacid CoA-transferase subunit A: atoD (BDGL_001097); 3-oxoacid CoA-transferase subunit B: atoA (BDGL_001096).
* Acetoacetyl-CoA <=> (S)-3-Hydroxybutanoyl-CoA. (S)-3-Hydroxybutanoyl-CoA + NADP+ <=> Acetoacetyl-CoA + NADPH + H+ (R01976, EC 1.1.1.157). Catalysed by 3-hydroxybutyryl-CoA dehydrogenase: paaH, dcaH.
* (S)-3-Hydroxybutanoyl-CoA <=> (R)-3-Hydroxybutanoyl-CoA (R03276, EC 5.1.2.3). Catalysed by 3-hydroxyacyl-CoA dehydrogenase / enoyl-CoA hydratase / 3-hydroxybutyryl-CoA epimerase: fadJ; 3-hydroxyacyl-CoA dehydrogenase / enoyl-CoA hydratase / 3-hydroxybutyryl-CoA epimerase / enoyl-CoA isomerase: fadB.
* (R)-3-Hydroxybutanoyl-CoA <=> Poly-beta-hydroxybutyrate. n (R)-3-Hydroxybutanoyl-CoA <=> Poly-beta-hydroxybutyrate + n CoA (R04254, EC 2.3.1.304). Catalysed by poly[(R)-3-hydroxyalkanoate] polymerase subunit PhaC: phaC1 (BDGL_001729).
* 3-Oxopropanoate <=> beta-Alanine. L-Alanine + 3-Oxopropanoate <=> Pyruvate + beta-Alanine (R00907, EC 2.6.1.18). Catalysed by beta-alanine--pyruvate transaminase: aptA (BDGL_001265).
* 3-Oxopropanoate <=> beta-Alanine. beta-Alanine + 2-Oxoglutarate <=> 3-Oxopropanoate + L-Glutamate (R00908, EC 2.6.1.19). Catalysed by 4-aminobutyrate aminotransferase: gabT.
* Propanoyl-CoA <=> Propanoyl phosphate. Propanoyl-CoA + Orthophosphate <=> Propanoyl phosphate + CoA (R00921, EC 2.3.1.8). Catalysed by phosphate acetyltransferase: pta.
* Propanoyl-CoA <=> 2-Methylacetoacetyl-CoA. Propanoyl-CoA + Acetyl-CoA <=> CoA + 2-Methylacetoacetyl-CoA (R00927, EC 2.3.1.16). Catalysed by acetyl-CoA acyltransferase: fadA.
* 2,5-Dichloro-4-oxohex-2-enedioate <=> 2,5-Dichloro-carboxymethylenebut-2-en-4-olide. 2,5-Dichloro-carboxymethylenebut-2-en-4-olide + H2O <=> 2,5-Dichloro-4-oxohex-2-enedioate (R06835, EC 3.1.1.45). Catalysed by carboxymethylenebutenolidase: tcbE (BDGL_001110).
* Fumarate <=> L-Aspartate. L-Aspartate <=> Fumarate + Ammonia (R00490, EC 4.3.1.1). Catalysed by aspartate ammonia-lyase: aspA (BDGL_001089).
* L-Glutamate <=> L-Glutamine. L-Glutamine + H2O <=> L-Glutamate + Ammonia (R00256, EC 3.5.1.2, 3.5.1.38, 6.3.5.5). Catalysed by glutaminase: glsA (BDGL_000240); carbamoyl-phosphate synthase large subunit: carB; carbamoyl-phosphate synthase small subunit: carA; glutamin-(asparagin-)ase: aspQ (BDGL_000847).
* L-Glutamate <=> D-Glutamate (R00260, EC 5.1.1.3). Catalysed by glutamate racemase: murI (BDGL_002868), murI (BDGL_003289).
* 2-Oxoglutarate <=> L-Glutamate. 2 L-Glutamate + NADP+ <=> L-Glutamine + 2-Oxoglutarate + NADPH + H+ (R00114, EC 1.4.1.13). Catalysed by glutamate synthase (NADPH) large chain: gltB; glutamate synthase (NADPH) small chain: gltD.
* L-Glutamate <=> (S)-1-Pyrroline-5-carboxylate. (S)-1-Pyrroline-5-carboxylate + NAD+ + 2 H2O <=> L-Glutamate + NADH + H+ (R00707, EC 1.2.1.88). Catalysed by RHH-type transcriptional regulator, proline utilization regulon repressor / proline dehydrogenase / delta 1-pyrroline-5-carboxylate dehydrogenase: putA.
* 2-Oxoglutarate <=> L-Glutamate. L-Glutamate + NAD+ + H2O <=> 2-Oxoglutarate + Ammonia + NADH + H+ (R00243, EC 1.4.1.3). Catalysed by glutamate dehydrogenase (NAD(P)+): gdhA.
* Glyoxylate <=> Glycolate. Glycolate + NADP+ <=> Glyoxylate + NADPH + H+ (R00465, EC 1.1.1.79). Catalysed by glyoxylate/hydroxypyruvate/2-ketogluconate reductase: tkrA.
* (4R)-4-Hydroxy-2-oxoglutarate <=> L-erythro-4-Hydroxyglutamate. L-erythro-4-Hydroxyglutamate + 2-Oxoglutarate <=> (4R)-4-Hydroxy-2-oxoglutarate + L-Glutamate (R05052, EC 2.6.1.1). Catalysed by aspartate aminotransferase: aspC.
* L-erythro-4-Hydroxyglutamate <=> L-1-Pyrroline-3-hydroxy-5-carboxylate. L-1-Pyrroline-3-hydroxy-5-carboxylate + NAD+ + 2 H2O <=> L-erythro-4-Hydroxyglutamate + NADH + H+ (R04444, EC 1.2.1.88). Catalysed by RHH-type transcriptional regulator, proline utilization regulon repressor / proline dehydrogenase / delta 1-pyrroline-5-carboxylate dehydrogenase: putA.
* L-erythro-4-Hydroxyglutamate <=> L-1-Pyrroline-3-hydroxy-5-carboxylate. L-1-Pyrroline-3-hydroxy-5-carboxylate + NADP+ + 2 H2O <=> L-erythro-4-Hydroxyglutamate + NADPH + H+ (R04445, EC 1.2.1.88). Catalysed by RHH-type transcriptional regulator, proline utilization regulon repressor / proline dehydrogenase / delta 1-pyrroline-5-carboxylate dehydrogenase: putA.
* L-erythro-4-Hydroxyglutamate <=> L-4-Hydroxyglutamate semialdehyde. L-erythro-4-Hydroxyglutamate + NADH + H+ <=> L-4-Hydroxyglutamate semialdehyde + NAD+ + H2O (R05051, EC 1.2.1.88). Catalysed by RHH-type transcriptional regulator, proline utilization regulon repressor / proline dehydrogenase / delta 1-pyrroline-5-carboxylate dehydrogenase: putA.
* Hydroxypyruvate <=> 2-Hydroxy-3-oxopropanoate (R01394, EC 5.3.1.22). Catalysed by hydroxypyruvate isomerase: hyi (BDGL_003479).
* L-Aspartate <=> D-Aspartate (R00491, EC 5.1.1.13). Catalysed by aspartate racemase: BDGL_002586.
* Pyruvate <=> (S)-Lactate. (S)-Lactate + 2 Ferricytochrome c <=> Pyruvate + 2 Ferrocytochrome c + 2 H+ (R00196, EC 1.1.2.3). Catalysed by L-lactate dehydrogenase (cytochrome): lldD (BDGL_002993).
* Acetate <=> Acetyl adenylate. ATP + Acetate <=> Diphosphate + Acetyl adenylate (R00316, EC 6.2.1.1). Catalysed by acetyl-CoA synthetase: acsA2, acsA.
* Acetyl adenylate <=> Acetyl-CoA. Acetyl adenylate + CoA <=> AMP + Acetyl-CoA (R00236, EC 6.2.1.1). Catalysed by acetyl-CoA synthetase: acsA2, acsA.
* Acetaldehyde <=> Acetate. Acetaldehyde + NAD+ + H2O <=> Acetate + NADH + H+ (R00710, EC 1.2.1.3). Catalysed by aldehyde dehydrogenase (NAD+): BDGL_001314.
* Acetaldehyde <=> Acetate. Acetaldehyde + NADP+ + H2O <=> Acetate + NADPH + H+ (R00711, EC 1.2.1.-). Catalysed by aldehyde dehydrogenase: aldA (BDGL_001587).
* Acetaldehyde <=> Phosphonoacetaldehyde. Phosphonoacetaldehyde + H2O <=> Acetaldehyde + Orthophosphate (R00747, EC 3.11.1.1). Catalysed by phosphonoacetaldehyde hydrolase: phnX (BDGL_000723).
* (R)-Lactate <=> Methylglyoxal. (R)-Lactate <=> Methylglyoxal + H2O (R09796, EC 4.2.1.130). Catalysed by D-lactate dehydratase / protein deglycase: hchA (BDGL_002217).
* Pyruvate <=> Acetyl-CoA. Pyruvate + CoA + NAD+ <=> Acetyl-CoA + CO2 + NADH + H+ (R00209, EC 1.2.1.104). Catalysed by pyruvate dehydrogenase E1 component: aceE (BDGL_002794); dihydrolipoyl dehydrogenase: acoD, lpdG, pdhD; pyruvate dehydrogenase E2 component (dihydrolipoyllysine-residue acetyltransferase): acoC (BDGL_001063), aceF (BDGL_002793).
* Pyruvate <=> (R)-Lactate. (R)-Lactate + NAD+ <=> Pyruvate + NADH + H+ (R00704, EC 1.1.1.28). Catalysed by D-lactate dehydrogenase (quinone): dld (BDGL_002994).
* Pyruvate <=> L-Cysteine. L-Cysteine + H2O <=> Hydrogen sulfide + Pyruvate + Ammonia (R00782, EC 4.4.1.13). Catalysed by cysteine-S-conjugate beta-lyase: metC.
* L-Cystine <=> Thiocysteine. L-Cystine + H2O <=> Pyruvate + Ammonia + Thiocysteine (R02408, EC 4.4.1.13). Catalysed by cysteine-S-conjugate beta-lyase: metC.
* L-Cysteate <=> 3-Sulfopyruvate. L-Cysteate + 2-Oxoglutarate <=> 3-Sulfopyruvate + L-Glutamate (R02433, EC 2.6.1.1). Catalysed by aspartate aminotransferase: aspC.
* D-Alanine <=> D-Alanyl-D-alanine. ATP + 2 D-Alanine <=> ADP + Orthophosphate + D-Alanyl-D-alanine (R01150, EC 6.3.2.4). Catalysed by D-alanine-D-alanine ligase: ddlB (BDGL_002801).
* Pyruvate <=> Mercaptopyruvate. Mercaptopyruvate + Thioredoxin <=> Hydrogen sulfide + Pyruvate + Thioredoxin disulfide (R03105, EC 2.8.1.2). Catalysed by thiosulfate/3-mercaptopyruvate sulfurtransferase: rhdA (BDGL_002852).
* L-Cysteine <=> D-Cysteine (R00903, EC 5.1.1.10). Catalysed by amino-acid racemase: racD; amino-acid racemase: alr2.
* 3-Sulfinylpyruvate <=> 3-Sulfino-L-alanine. 3-Sulfino-L-alanine + 2-Oxoglutarate <=> 3-Sulfinylpyruvate + L-Glutamate (R02619, EC 2.6.1.1). Catalysed by aspartate aminotransferase: aspC.
* 3-Sulfino-L-alanine <=> Sulfur dioxide. 3-Sulfino-L-alanine <=> L-Alanine + Sulfur dioxide (R00863, EC 4.1.1.12). Catalysed by aspartate 4-decarboxylase: asdA (BDGL_001724).
* L-Cysteine + [Enzyme]-cysteine <=> [Enzyme]-S-sulfanylcysteine. [Enzyme]-cysteine + L-Cysteine <=> [Enzyme]-S-sulfanylcysteine + L-Alanine (R07460, EC 2.8.1.7). Catalysed by cysteine desulfurase: iscS (BDGL_001002).
* Pyruvate <=> (R)-Lactate. (R)-Lactate + Quinone <=> Pyruvate + Hydroquinone (R11591, EC 1.1.5.12). Catalysed by D-lactate dehydrogenase (quinone): dld.
* Mercaptopyruvate <=> L-Cysteine. L-Cysteine + 2-Oxoglutarate <=> Mercaptopyruvate + Glutamate (R00896, EC 2.6.1.1). Catalysed by aspartate aminotransferase: aspC.
* Oxaloacetate <=> L-Aspartate. L-Aspartate + H2O + Oxygen <=> Oxaloacetate + Ammonia + Hydrogen peroxide (R00357, EC 1.4.3.16). Catalysed by L-aspartate oxidase: nadB.
* 2-Oxoglutarate <=> Succinyl-CoA. 2-Oxoglutarate + CoA + NAD+ <=> Succinyl-CoA + CO2 + NADH + H+ (R08549, EC 1.2.1.105). Catalysed by 2-oxoglutarate dehydrogenase E1 component: sucA; dihydrolipoyl dehydrogenase: acoD, lpdG, pdhD; 2-oxoglutarate dehydrogenase E2 component (dihydrolipoamide succinyltransferase): sucB.
* D-Glutamate <=> D-Glutamine. D-Glutamine + H2O <=> D-Glutamate + Ammonia (R01579, EC 3.5.1.2, 3.5.1.38). Catalysed by glutaminase: glsA; glutamin-(asparagin-)ase: aspQ.
* L-Glutamine <=> D-Glutamine (R00579, EC 5.1.1.10). Catalysed by amino-acid racemase: racD; amino-acid racemase: alr2.
* Long-chain acyl-[acyl-carrier protein] <=> 5'-Methylthioadenosine. Acyl-[acyl-carrier protein] + S-Adenosyl-L-methionine <=> Acyl-carrier protein + 5'-Methylthioadenosine + N-Acyl-L-homoserine lactone (R08940, EC 2.3.1.184). Catalysed by acyl homoserine lactone synthase: solI (BDGL_003036).
* 5'-Methylthioadenosine <=> 5'-S-Methyl-5'-thioinosine. 5'-Methylthioadenosine + H2O <=> 5'-S-Methyl-5'-thioinosine + Ammonia (R09660, EC 3.5.4.31). Catalysed by 5-methylthioadenosine/S-adenosylhomocysteine deaminase: mtaD (BDGL_000562).
* 2-Methylpropanoyl-CoA <=> 2-Methylprop-2-enoyl-CoA. 2-Methylpropanoyl-CoA + Acceptor <=> 2-Methylprop-2-enoyl-CoA + Reduced acceptor (R02661, EC 1.3.8.1, 1.3.8.7). Catalysed by butyryl-CoA dehydrogenase: mmgC; acyl-CoA dehydrogenase: hcaD, acadM, BDGL_001351, acad8.
* 2-Methylprop-2-enoyl-CoA <=> (S)-3-Hydroxyisobutyryl-CoA. 2-Methylprop-2-enoyl-CoA + H2O <=> (S)-3-Hydroxyisobutyryl-CoA (R04224, EC 4.2.1.17). Catalysed by enoyl-CoA hydratase: paaF, dcaE, fadB1; 3-hydroxyacyl-CoA dehydrogenase / enoyl-CoA hydratase / 3-hydroxybutyryl-CoA epimerase: fadJ; 3-hydroxyacyl-CoA dehydrogenase / enoyl-CoA hydratase / 3-hydroxybutyryl-CoA epimerase / enoyl-CoA isomerase: fadB.
* (S)-3-Hydroxyisobutyrate <=> (S)-Methylmalonate semialdehyde. (S)-3-Hydroxyisobutyrate + NAD+ <=> (S)-Methylmalonate semialdehyde + NADH + H+ (R05066, EC 1.1.1.31). Catalysed by 3-hydroxyisobutyrate dehydrogenase: BDGL_002282, mmsB (BDGL_003029).
* (S)-Methylmalonate semialdehyde <=> Propanoyl-CoA. (S)-Methylmalonate semialdehyde + CoA + NAD+ <=> Propanoyl-CoA + CO2 + NADH + H+ (R00935, EC 1.2.1.27). Catalysed by malonate-semialdehyde dehydrogenase (acetylating) / methylmalonate-semialdehyde dehydrogenase: mmsA1, mmsA.
* (S)-Methylmalonate semialdehyde <=> Methylmalonate. (S)-Methylmalonate semialdehyde + NAD+ + H2O <=> Methylmalonate + NADH + H+ (R03869, EC 1.2.1.3). Catalysed by aldehyde dehydrogenase (NAD+): BDGL_001314.
* (S)-Methylmalonate semialdehyde <=> L-3-Aminoisobutanoate. L-Alanine + (S)-Methylmalonate semialdehyde <=> Pyruvate + L-3-Aminoisobutanoate (R04187, EC 2.6.1.18). Catalysed by beta-alanine--pyruvate transaminase: aptA.
* (9Z,12Z,15Z)-Octadecatrienoic acid <=> Phosphatidylcholine. Phosphatidylcholine + H2O <=> 1-Acyl-sn-glycero-3-phosphocholine + (9Z,12Z,15Z)-Octadecatrienoic acid (R07859, EC 3.1.1.4). Catalysed by phospholipase A1/A2: pldA (BDGL_001400).
* (9Z,12Z,15Z)-Octadecatrienoic acid <=> Phosphatidylcholine. Phosphatidylcholine + H2O <=> 2-Acyl-sn-glycero-3-phosphocholine + (9Z,12Z,15Z)-Octadecatrienoic acid (R07860, EC 3.1.1.32). Catalysed by phospholipase A1/A2: pldA.
* D-Phenylalanine <=> Phenylpyruvate. D-Phenylalanine + H2O + Quinone <=> Phenylpyruvate + Ammonia + Hydroquinone (R01374, EC 1.4.5.1). Catalysed by D-amino-acid dehydrogenase: dadA3 (BDGL_001469), dadA (BDGL_003022).
* Phenylpyruvate <=> 2-Hydroxyphenylacetate. Phenylpyruvate + Oxygen <=> 2-Hydroxyphenylacetate + CO2 (R01372, EC 1.13.11.27). Catalysed by 4-hydroxyphenylpyruvate dioxygenase: hpd.
* 2-Phenylacetamide <=> Phenylacetic acid. 2-Phenylacetamide + H2O <=> Phenylacetic acid + Ammonia (R02540, EC 3.5.1.4). Catalysed by amidase: gatA (BDGL_001344).
* Phenylacetic acid <=> Phenylacetaldehyde. Phenylacetaldehyde + NAD+ + H2O <=> Phenylacetic acid + NADH + H+ (R02536, EC 1.2.1.39). Catalysed by phenylacetaldehyde dehydrogenase: pad (BDGL_001331).
* L-Phenylalanine <=> 2-Phenylacetamide. L-Phenylalanine + Oxygen <=> 2-Phenylacetamide + CO2 (R00698, EC 1.11.1.21). Catalysed by catalase-peroxidase: katG (BDGL_003319).
* 4-Hydroxyphenylacetaldehyde <=> 4-Hydroxyphenylacetate. 4-Hydroxyphenylacetaldehyde + NAD+ + H2O <=> 4-Hydroxyphenylacetate + NADH + H+ (R02695, EC 1.2.1.39). Catalysed by phenylacetaldehyde dehydrogenase: pad.
* 4-Hydroxyphenylacetate <=> 3,4-Dihydroxyphenylacetate. 4-Hydroxyphenylacetate + Oxygen + NADH + H+ <=> 3,4-Dihydroxyphenylacetate + NAD+ + H2O (R02698, EC 1.14.14.9). Catalysed by 4-hydroxyphenylacetate 3-hydroxylase, reductase component: BDGL_001336.
* Feruloyl-CoA <=> 4-Hydroxy-3-methoxyphenyl-beta-hydroxypropanoyl-CoA. Feruloyl-CoA + H2O <=> 4-Hydroxy-3-methoxyphenyl-beta-hydroxypropanoyl-CoA (R05772, EC 4.1.2.61). Catalysed by feruloyl-CoA hydratase/lyase: hcaA (BDGL_000391).
* 4-Hydroxy-3-methoxyphenyl-beta-hydroxypropanoyl-CoA <=> 4-Hydroxy-3-methoxy-benzaldehyde. 4-Hydroxy-3-methoxyphenyl-beta-hydroxypropanoyl-CoA <=> 4-Hydroxy-3-methoxy-benzaldehyde + Acetyl-CoA (R05773, EC 4.1.2.61). Catalysed by feruloyl-CoA hydratase/lyase: hcaA.
* 4-Hydroxy-3-methoxy-benzaldehyde <=> Vanillate. 4-Hydroxy-3-methoxy-benzaldehyde + NAD+ + H2O <=> Vanillate + NADH + H+ (R05699, EC 1.2.1.67). Catalysed by vanillin dehydrogenase: hcaB (BDGL_000390).
* Ferulate <=> Feruloyl-CoA. Ferulate + CoA + ATP <=> Feruloyl-CoA + Products of ATP breakdown (R05744, EC 6.2.1.34). Catalysed by trans-feruloyl-CoA synthase: hcaC (BDGL_000389).
* 4-Coumaryl alcohol <=> p-Hydroxyphenyl lignin (R04007, EC 1.11.1.21). Catalysed by catalase-peroxidase: katG.
* Coniferyl alcohol <=> Guaiacyl lignin (R02596, EC 1.11.1.21). Catalysed by catalase-peroxidase: katG.
* Sinapyl alcohol <=> Syringyl lignin (R03919, EC 1.11.1.21). Catalysed by catalase-peroxidase: katG.
* Itaconate <=> Itaconyl-CoA. ATP + Itaconate + CoA <=> ADP + Orthophosphate + Itaconyl-CoA (R02404, EC 6.2.1.5). Catalysed by succinyl-CoA synthetase alpha subunit: sucD; succinyl-CoA synthetase beta subunit: sucC.
* GTP <=> GMP. GTP + H2O <=> GMP + Diphosphate (R00426, EC 3.6.1.9). Catalysed by nucleoside triphosphate diphosphatase: mazG.
* GTP <=> Guanosine 3'-diphosphate 5'-triphosphate. ATP + GTP <=> AMP + Guanosine 3'-diphosphate 5'-triphosphate (R00429, EC 2.7.6.5). Catalysed by GTP pyrophosphokinase: relA (BDGL_003486); GTP diphosphokinase / guanosine-3',5'-bis(diphosphate) 3'-diphosphatase: spoT (BDGL_002640).
* Guanosine 3'-diphosphate 5'-triphosphate <=> Guanosine 3',5'-bis(diphosphate). Guanosine 3'-diphosphate 5'-triphosphate + H2O <=> Guanosine 3',5'-bis(diphosphate) + Orthophosphate (R03409, EC 3.6.1.11, 3.6.1.40). Catalysed by exopolyphosphatase / guanosine-5'-triphosphate,3'-diphosphate pyrophosphatase: ppx (BDGL_003514).
* Guanosine 3',5'-bis(diphosphate) <=> GDP. Guanosine 3',5'-bis(diphosphate) + H2O <=> GDP + Diphosphate (R00336, EC 3.1.7.2). Catalysed by GTP diphosphokinase / guanosine-3',5'-bis(diphosphate) 3'-diphosphatase: spoT.
* GTP <=> 3',5'-Cyclic GMP. GTP <=> 3',5'-Cyclic GMP + Diphosphate (R00434, EC 4.6.1.1). Catalysed by adenylate cyclase: cyaA (BDGL_000996).
* Guanine <=> GMP. GMP + Diphosphate <=> Guanine + 5-Phospho-alpha-D-ribose 1-diphosphate (R01229, EC 2.4.2.22, 2.4.2.8). Catalysed by hypoxanthine phosphoribosyltransferase: hpt (BDGL_002421); xanthine phosphoribosyltransferase: xpt (BDGL_002494).
* Xanthine <=> Xanthosine 5'-phosphate. Xanthosine 5'-phosphate + Diphosphate <=> Xanthine + 5-Phospho-alpha-D-ribose 1-diphosphate (R02142, EC 2.4.2.22, 2.4.2.8). Catalysed by hypoxanthine phosphoribosyltransferase: hpt; xanthine phosphoribosyltransferase: xpt.
* Xanthosine 5'-phosphate <=> Xanthosine. Xanthosine 5'-phosphate + H2O <=> Xanthosine + Orthophosphate (R02719, EC 3.1.3.5). Catalysed by 5'-nucleotidase: BDGL_001126; 5'/3'-nucleotidase: surE.
* Xanthosine <=> Xanthine. Xanthosine + Orthophosphate <=> Xanthine + alpha-D-Ribose 1-phosphate (R02297, EC 2.4.2.1). Catalysed by purine/pyrimidine-nucleoside phosphorylase: BDGL_003233.
* dGTP <=> dGMP. dGTP + H2O <=> dGMP + Diphosphate (R01855, EC 3.6.1.-). Catalysed by XTP/dITP diphosphohydrolase: BDGL_003381.
* dGTP <=> Deoxyguanosine. dGTP + H2O <=> Deoxyguanosine + Triphosphate (R01856, EC 3.1.5.1). Catalysed by dGTPase: dgt (BDGL_002020).
* Deoxyguanosine <=> dGMP. dGMP + H2O <=> Deoxyguanosine + Orthophosphate (R01968, EC 3.1.3.5). Catalysed by 5'-nucleotidase: BDGL_001126; 5'/3'-nucleotidase: surE.
* Dihydrofolate <=> Folate. Dihydrofolate + NAD+ <=> Folate + NADH + H+ (R02235, EC 1.5.1.3). Catalysed by dihydrofolate reductase: folA.
* Folate <=> Tetrahydrofolate. Tetrahydrofolate + 2 NAD+ <=> Folate + 2 NADH + 2 H+ (R00937, EC 1.5.1.3). Catalysed by dihydrofolate reductase: folA.
* Tetrahydrofolate <=> 10-Formyltetrahydrofolate. 10-Formyltetrahydrofolate + H2O <=> Formate + Tetrahydrofolate (R00944, EC 3.5.1.10). Catalysed by formyltetrahydrofolate deformylase: purU1 (BDGL_003363).
* Folinic acid <=> 5,10-Methenyltetrahydrofolate. ATP + Folinic acid + H+ <=> ADP + Orthophosphate + 5,10-Methenyltetrahydrofolate (R02301, EC 6.3.3.2). Catalysed by 5-formyltetrahydrofolate cyclo-ligase: BDGL_000314.
* Tetrahydrofolate <=> 10-Formyltetrahydrofolate. L-Methionyl-tRNA + 10-Formyltetrahydrofolate <=> Tetrahydrofolate + N-Formylmethionyl-tRNA (R03940, EC 2.1.2.9). Catalysed by methionyl-tRNA formyltransferase: fmt (BDGL_002928).
* Tetrahydrofolate <=> 5,10-Methenyltetrahydrofolate. 5'-Phosphoribosylglycinamide + 5,10-Methenyltetrahydrofolate + H2O <=> 5'-Phosphoribosyl-N-formylglycinamide + Tetrahydrofolate (R04326, EC 2.1.2.2). Catalysed by phosphoribosylglycinamide formyltransferase 1: purN.
* Folate <=> Tetrahydrofolate. Tetrahydrofolate + 2 NADP+ <=> Folate + 2 NADPH + 2 H+ (R00940, EC 1.5.1.3). Catalysed by dihydrofolate reductase: folA.
* Dihydrofolate <=> Folate. Dihydrofolate + NADP+ <=> Folate + NADPH + H+ (R02236, EC 1.5.1.3). Catalysed by dihydrofolate reductase: folA.
* L-Methionine <=> Methanethiol. O-Acetyl-L-homoserine + Methanethiol <=> L-Methionine + Acetate (R00651, EC 2.5.1.49). Catalysed by O-acetylhomoserine (thiol)-lyase: metY (BDGL_002689).
* Thiosulfate <=> Sulfite. Thiosulfate + Cyanide ion <=> Sulfite + Thiocyanate (R01931, EC 2.8.1.1). Catalysed by thiosulfate/3-mercaptopyruvate sulfurtransferase: rhdA.
* P1,P4-Bis(5'-adenosyl)tetraphosphate <=> ADP. P1,P4-Bis(5'-adenosyl)tetraphosphate + H2O <=> 2 ADP (R00125, EC 3.6.1.41). Catalysed by bis(5'-nucleosyl)-tetraphosphatase (symmetrical): apaH (BDGL_002456).
* Adenosine <=> Adenine. Adenosine + Orthophosphate <=> Adenine + alpha-D-Ribose 1-phosphate (R01561, EC 2.4.2.1). Catalysed by purine-nucleoside/S-methyl-5'-thioadenosine phosphorylase / adenosine deaminase: BDGL_000109; purine/pyrimidine-nucleoside phosphorylase: BDGL_003233.
* ATP <=> AMP. ATP + H2O <=> AMP + Diphosphate (R00087, EC 3.6.1.9). Catalysed by nucleoside triphosphate diphosphatase: mazG.
* ATP <=> 3',5'-Cyclic AMP. ATP <=> 3',5'-Cyclic AMP + Diphosphate (R00089, EC 4.6.1.1). Catalysed by adenylate cyclase: cyaA.
* 3',5'-Cyclic AMP <=> AMP. 3',5'-Cyclic AMP + H2O <=> AMP (R00191, EC 3.1.4.53). Catalysed by 3',5'-cyclic-AMP phosphodiesterase: icc (BDGL_003160).
* dADP <=> dAMP. ATP + dAMP <=> ADP + dADP (R01547, EC 2.7.4.3). Catalysed by adenylate kinase: adk.
* dAMP <=> Deoxyadenosine. dAMP + H2O <=> Deoxyadenosine + Orthophosphate (R02088, EC 3.1.3.5). Catalysed by 5'-nucleotidase: BDGL_001126; 5'/3'-nucleotidase: surE.
* Deoxyadenosine <=> Deoxyinosine. Deoxyadenosine + H2O <=> Deoxyinosine + Ammonia (R02556, EC 3.5.4.4). Catalysed by adenosine deaminase: add.
* Dimethyl sulfone <=> Methanesulfonic acid. Dimethyl sulfone + 2 Reduced FMN + 2 Oxygen <=> Methanesulfonic acid + Formaldehyde + 2 FMN + 2 H2O (R10203, EC 1.14.14.35). Catalysed by dimethylsulfone monooxygenase: ssuD (BDGL_002772).
* Methanesulfonic acid <=> Sulfite. Methanesulfonic acid + Reduced FMN + Oxygen <=> FMN + Sulfite + H2O + Formaldehyde (R10206, EC 1.14.14.34, 1.14.14.5). Catalysed by FMN reductase: msuE (BDGL_002771); alkanesulfonate monooxygenase: ssuD (BDGL_001154), ssuD (BDGL_001166), ssuD (BDGL_001175), ssuD (BDGL_001183), ssuD (BDGL_002945).
* Cob(I)yrinate a,c diamide <=> Adenosyl cobyrinate a,c diamide. Cob(I)yrinate a,c diamide + ATP <=> Adenosyl cobyrinate a,c diamide + Triphosphate (R05220, EC 2.5.1.17). Catalysed by cob(I)alamin adenosyltransferase: BDGL_002338.
* Hypoxanthine <=> Adenine. Adenine + H2O <=> Hypoxanthine + Ammonia (R01244, EC 3.5.4.2). Catalysed by adenine deaminase: add (BDGL_000420).
* IMP <=> Hypoxanthine. IMP + Diphosphate <=> Hypoxanthine + 5-Phospho-alpha-D-ribose 1-diphosphate (R01132, EC 2.4.2.8). Catalysed by hypoxanthine phosphoribosyltransferase: hpt.
* Dimethylallyl diphosphate <=> tRNA containing 6-isopentenyladenosine. Dimethylallyl diphosphate + tRNA adenine <=> Diphosphate + tRNA containing 6-isopentenyladenosine (R01122, EC 2.5.1.75). Catalysed by tRNA dimethylallyltransferase: miaA (BDGL_001600).
* 3-Methyl-2-oxobutanoic acid <=> L-Valine. L-Valine + Pyruvate <=> 3-Methyl-2-oxobutanoic acid + L-Alanine (R01215, EC 2.6.1.66). Catalysed by alanine-synthesizing transaminase: BDGL_000849.
* D-Fructose 1-phosphate <=> Glycerone phosphate. D-Fructose 1-phosphate <=> Glycerone phosphate + D-Glyceraldehyde (R02568, EC 4.1.2.13). Catalysed by fructose-bisphosphate aldolase, class II: fba.
* D-Fructose 1-phosphate <=> D-Fructose 1,6-bisphosphate. ATP + D-Fructose 1-phosphate <=> ADP + D-Fructose 1,6-bisphosphate (R13203, EC 2.7.1.56). Catalysed by 1-phosphofructokinase: BDGL_001426.
* D-Fructose <=> D-Fructose 1-phosphate. Protein N(pi)-phospho-L-histidine + D-Fructose <=> Protein histidine + D-Fructose 1-phosphate (R03232, EC 2.7.1.202). Catalysed by fructose PTS system EIIBC or EIIC component: fruA (BDGL_001427).
* alpha-D-Glucose <=> beta-D-Glucose (R01602, EC 5.1.3.3). Catalysed by aldose 1-epimerase: mro.
* CTP <=> CMP. CTP + H2O <=> CMP + Diphosphate (R00515, EC 3.6.1.9, 3.6.1.-). Catalysed by nucleoside triphosphate diphosphatase: mazG; nucleoside triphosphate pyrophosphatase: BDGL_002231.
* CMP <=> Cytidine. CMP + H2O <=> Cytidine + Orthophosphate (R00511, EC 3.1.3.5). Catalysed by 5'-nucleotidase: BDGL_001126; 5'/3'-nucleotidase: surE.
* Cytidine <=> Cytosine. Cytidine + Orthophosphate <=> Cytosine + alpha-D-Ribose 1-phosphate (R02296, EC 2.4.2.2). Catalysed by purine/pyrimidine-nucleoside phosphorylase: BDGL_003233.
* CDP <=> CMP. ATP + CMP <=> ADP + CDP (R00512, EC 2.7.4.25). Catalysed by CMP/dCMP kinase: cmk (BDGL_000961).
* dCTP <=> dUTP. dCTP + H2O <=> dUTP + Ammonia (R02325, EC 3.5.4.13). Catalysed by dCTP deaminase: dcd (BDGL_000054).
* dUDP <=> dUMP. ATP + dUMP <=> ADP + dUDP (R02098, EC 2.7.4.9). Catalysed by dTMP kinase: tmk.
* Cadaverine <=> 5-Aminopentanal. Cadaverine + H2O + Oxygen <=> 5-Aminopentanal + Ammonia + Hydrogen peroxide (R06740, EC 1.4.3.21). Catalysed by primary-amine oxidase: tynA (BDGL_001334).
* L-Serine <=> D-Serine (R00589, EC 5.1.1.10). Catalysed by amino-acid racemase: racD; amino-acid racemase: alr2.
* D-Serine <=> Pyruvate. D-Serine <=> Pyruvate + Ammonia (R00221, EC 4.3.1.18). Catalysed by D-serine dehydratase: dsdA (BDGL_000253).

The pathway described above: Metabolic pathways - Acinetobacter pittii
KEGG pathway acc01100
